F3M07_ (sirno/niche_expansion_data): Glycerophospholipid metabolism (part 2 of 2)
Organism: an organism or community that the file does not name
184 reactions and 21 genes.
The model file names no subsystems; reactions are grouped by the subsystem or pathway that their identifiers have in BiGG, VMH, KEGG or MetaCyc, so a group may be only a fragment of its pathway.

95. Lysophospholipase L2 (2-acylglycerophosphotidate, n-C18:0), EC 3.1.1.5
   2-octadecanoyl-sn-glycerol 3-phosphate + H2O -> Glycerol 3-phosphate + 2 H+ + Octadecanoate (n-C18:0)  (cytosol)
   Genes: SEED_fig_6666666_304735_peg_1279

96. Lysophospholipase L2 (2-acylglycerophosphotidate, n-C18:1)
   2-octadec-11-enoyl-sn-glycerol 3-phosphate + H2O -> Glycerol 3-phosphate + 2 H+ + Octadecenoate (n-C18:1)  (cytosol)
   Genes: SEED_fig_6666666_304735_peg_1279

97. Lysophospholipase L2 (2-acylglycerophosphoethanolamine, n-C12:0)
   2-Acyl-sn-glycero-3-phosphoethanolamine (n-C12:0) + H2O -> Dodecanoate (n-C12:0) + Sn-Glycero-3-phosphoethanolamine + H+  (cytosol)
   Genes: SEED_fig_6666666_304735_peg_1279

98. Glycerophosphodiester phosphodiesterase (Glycerophosphoethanolamine), EC 3.1.4.46
   Sn-Glycero-3-phosphoethanolamine + H2O -> Ethanolamine + Glycerol 3-phosphate + H+  (cytosol)
   Genes: SEED_fig_6666666_304735_peg_1831 or SEED_fig_6666666_304735_peg_909

99. Lysophospholipase L2 (2-acylglycerophosphoethanolamine, n-C14:0)
   2-Acyl-sn-glycero-3-phosphoethanolamine (n-C14:0) + H2O -> Sn-Glycero-3-phosphoethanolamine + H+ + Tetradecanoate (n-C14:0)  (cytosol)
   Genes: SEED_fig_6666666_304735_peg_1279

100. Lysophospholipase L2 (2-acylglycerophosphoethanolamine, n-C14:1)
   2-Acyl-sn-glycero-3-phosphoethanolamine (n-C14:1) + H2O -> Sn-Glycero-3-phosphoethanolamine + H+ + Tetradecenoate (n-C14:1)  (cytosol)
   Genes: SEED_fig_6666666_304735_peg_1279

101. Lysophospholipase L2 (2-acylglycerophosphoethanolamine, n-C16:0), EC 3.1.1.5
   2-Acyl-sn-glycero-3-phosphoethanolamine (n-C16:0) + H2O -> Sn-Glycero-3-phosphoethanolamine + H+ + Hexadecanoate (n-C16:0)  (cytosol)
   Genes: SEED_fig_6666666_304735_peg_1279

102. Lysophospholipase L2 (2-acylglycerophosphoethanolamine, n-C16:1)
   2-Acyl-sn-glycero-3-phosphoethanolamine (n-C16:1) + H2O -> Sn-Glycero-3-phosphoethanolamine + H+ + Hexadecenoate (n-C16:1)  (cytosol)
   Genes: SEED_fig_6666666_304735_peg_1279

103. Lysophospholipase L2 (2-acylglycerophosphoethanolamine, n-C18:0), EC 3.1.1.5
   2-Acyl-sn-glycero-3-phosphoethanolamine (n-C18:0) + H2O -> Sn-Glycero-3-phosphoethanolamine + H+ + Octadecanoate (n-C18:0)  (cytosol)
   Genes: SEED_fig_6666666_304735_peg_1279

104. Lysophospholipase L2 (2-acylglycerophosphoethanolamine, n-C18:1)
   2-Acyl-sn-glycero-3-phosphoethanolamine (n-C18:1) + H2O -> Sn-Glycero-3-phosphoethanolamine + H+ + Octadecenoate (n-C18:1)  (cytosol)
   Genes: SEED_fig_6666666_304735_peg_1279

105. Lysophospholipase L2 (2-acylglycerophosphoglycerol, n-C12:0)
   2-Acyl-sn-glycero-3-phosphoglycerol (n-C12:0) + H2O -> Dodecanoate (n-C12:0) + Glycerophosphoglycerol + H+  (cytosol)
   Genes: SEED_fig_6666666_304735_peg_1279

106. Glycerophosphodiester phosphodiesterase (Glycerophosphoglycerol), EC 3.1.4.46
   Glycerophosphoglycerol + H2O -> Glycerol + Glycerol 3-phosphate + H+  (cytosol)
   Genes: SEED_fig_6666666_304735_peg_1831 or SEED_fig_6666666_304735_peg_909

107. Lysophospholipase L2 (2-acylglycerophosphoglycerol, n-C14:0)
   2-Acyl-sn-glycero-3-phosphoglycerol (n-C14:0) + H2O -> Glycerophosphoglycerol + H+ + Tetradecanoate (n-C14:0)  (cytosol)
   Genes: SEED_fig_6666666_304735_peg_1279

108. Lysophospholipase L2 (2-acylglycerophosphoglycerol, n-C14:1)
   2-Acyl-sn-glycero-3-phosphoglycerol (n-C14:1) + H2O -> Glycerophosphoglycerol + H+ + Tetradecenoate (n-C14:1)  (cytosol)
   Genes: SEED_fig_6666666_304735_peg_1279

109. Lysophospholipase L2 (2-acylglycerophosphoglycerol, n-C16:0)
   2-Acyl-sn-glycero-3-phosphoglycerol (n-C16:0) + H2O -> Glycerophosphoglycerol + H+ + Hexadecanoate (n-C16:0)  (cytosol)
   Genes: SEED_fig_6666666_304735_peg_1279

110. Lysophospholipase L2 (2-acylglycerophosphoglycerol, n-C16:1)
   2-Acyl-sn-glycero-3-phosphoglycerol (n-C16:1) + H2O -> Glycerophosphoglycerol + H+ + Hexadecenoate (n-C16:1)  (cytosol)
   Genes: SEED_fig_6666666_304735_peg_1279

111. Lysophospholipase L2 (2-acylglycerophosphoglycerol, n-C18:0)
   2-Acyl-sn-glycero-3-phosphoglycerol (n-C18:0) + H2O -> Glycerophosphoglycerol + H+ + Octadecanoate (n-C18:0)  (cytosol)
   Genes: SEED_fig_6666666_304735_peg_1279

112. Lysophospholipase L2 (2-acylglycerophosphoglycerol, n-C18:1)
   2-Acyl-sn-glycero-3-phosphoglycerol (n-C18:1) + H2O -> Glycerophosphoglycerol + H+ + Octadecenoate (n-C18:1)  (cytosol)
   Genes: SEED_fig_6666666_304735_peg_1279

113. Phosphatidylglycerol phosphate phosphatase (periplasm, n-C14:0), EC 3.1.3.27
   H2O + Phosphatidylglycerophosphate (didodecanoyl, n-C12:0) -> Phosphatidylglycerol (didodecanoyl, n-C12:0) + Phosphate  (periplasm)
   Genes: SEED_fig_6666666_304735_peg_2642

114. Phospholipase A1 (phosphatidylglycerol, n-C12:0) (periplasm)
   H2O + Phosphatidylglycerol (didodecanoyl, n-C12:0) -> 2-Acyl-sn-glycero-3-phosphoglycerol (n-C12:0) + Dodecanoate (n-C12:0) + H+  (periplasm)
   Genes: SEED_fig_6666666_304735_peg_233

115. Phospholipase A2 (phosphatidylglycerol, n-C12:0) (periplasm)
   H2O + Phosphatidylglycerol (didodecanoyl, n-C12:0) -> 1-Acyl-sn-glycero-3-phosphoglycerol (n-C12:0) + Dodecanoate (n-C12:0) + H+  (periplasm)
   Genes: SEED_fig_6666666_304735_peg_233

116. Lysophospholipase L1 (2-acylglycerophosphoglycerol, n-C12:0) (periplasm)
   1-Acyl-sn-glycero-3-phosphoglycerol (n-C12:0) + H2O -> Dodecanoate (n-C12:0) + Glycerophosphoglycerol + H+  (periplasm)
   Genes: SEED_fig_6666666_304735_peg_2796

117. Glycerophosphodiester phosphodiesterase (Glycerophosphoglycerol), EC 3.1.4.46
   Glycerophosphoglycerol + H2O -> Glycerol + Glycerol 3-phosphate + H+  (periplasm)
   Genes: SEED_fig_6666666_304735_peg_1831

118. Phosphatidylglycerol phosphate phosphatase (periplasm, n-C14:0)
   H2O + Phosphatidylglycerophosphate (ditetradecanoyl, n-C14:0) -> Phosphatidylglycerol (ditetradecanoyl, n-C14:0) + Phosphate  (periplasm)
   Genes: SEED_fig_6666666_304735_peg_2642

119. Phospholipase A1 (phosphatidylglycerol, n-C14:0) (periplasm)
   H2O + Phosphatidylglycerol (ditetradecanoyl, n-C14:0) -> 2-Acyl-sn-glycero-3-phosphoglycerol (n-C14:0) + H+ + Tetradecanoate (n-C14:0)  (periplasm)
   Genes: SEED_fig_6666666_304735_peg_233

120. Phospholipase A2 (phosphatidylglycerol, n-C14:0) (periplasm)
   H2O + Phosphatidylglycerol (ditetradecanoyl, n-C14:0) -> 1-Acyl-sn-glycero-3-phosphoglycerol (n-C14:0) + H+ + Tetradecanoate (n-C14:0)  (periplasm)
   Genes: SEED_fig_6666666_304735_peg_233

121. Lysophospholipase L1 (2-acylglycerophosphoglycerol, n-C14:0) (periplasm)
   1-Acyl-sn-glycero-3-phosphoglycerol (n-C14:0) + H2O -> Glycerophosphoglycerol + H+ + Tetradecanoate (n-C14:0)  (periplasm)
   Genes: SEED_fig_6666666_304735_peg_2796

122. Phosphatidylglycerol phosphate phosphatase (periplasm, n-C14:1)
   H2O + Phosphatidylglycerophosphate (ditetradec-7-enoyl, n-C14:1) -> Phosphatidylglycerol (ditetradec-7-enoyl, n-C14:1) + Phosphate  (periplasm)
   Genes: SEED_fig_6666666_304735_peg_2642

123. Phospholipase A1 (phosphatidylglycerol, n-C14:1) (periplasm)
   H2O + Phosphatidylglycerol (ditetradec-7-enoyl, n-C14:1) -> 2-Acyl-sn-glycero-3-phosphoglycerol (n-C14:1) + H+ + Tetradecenoate (n-C14:1)  (periplasm)
   Genes: SEED_fig_6666666_304735_peg_233

124. Phospholipase A2 (phosphatidylglycerol, n-C14:1) (periplasm)
   H2O + Phosphatidylglycerol (ditetradec-7-enoyl, n-C14:1) -> 1-Acyl-sn-glycero-3-phosphoglycerol (n-C14:1) + H+ + Tetradecenoate (n-C14:1)  (periplasm)
   Genes: SEED_fig_6666666_304735_peg_233

125. Lysophospholipase L1 (2-acylglycerophosphoglycerol, n-C14:1) (periplasm)
   1-Acyl-sn-glycero-3-phosphoglycerol (n-C14:1) + H2O -> Glycerophosphoglycerol + H+ + Tetradecenoate (n-C14:1)  (periplasm)
   Genes: SEED_fig_6666666_304735_peg_2796

126. Phosphatidylglycerol phosphate phosphatase (periplasm, n-C16:0), EC 3.1.3.27
   H2O + Phosphatidylglycerophosphate (dihexadecanoyl, n-C16:0) -> Phosphatidylglycerol (dihexadecanoyl, n-C16:0) + Phosphate  (periplasm)
   Genes: SEED_fig_6666666_304735_peg_2642

127. Phospholipase A1 (phosphatidylglycerol, n-C16:0) (periplasm)
   H2O + Phosphatidylglycerol (dihexadecanoyl, n-C16:0) -> 2-Acyl-sn-glycero-3-phosphoglycerol (n-C16:0) + H+ + Hexadecanoate (n-C16:0)  (periplasm)
   Genes: SEED_fig_6666666_304735_peg_233

128. Phospholipase A2 (phosphatidylglycerol, n-C16:0) (periplasm)
   H2O + Phosphatidylglycerol (dihexadecanoyl, n-C16:0) -> 1-Acyl-sn-glycero-3-phosphoglycerol (n-C16:0) + H+ + Hexadecanoate (n-C16:0)  (periplasm)
   Genes: SEED_fig_6666666_304735_peg_233

129. Lysophospholipase L1 (2-acylglycerophosphoglycerol, n-C16:0) (periplasm)
   1-Acyl-sn-glycero-3-phosphoglycerol (n-C16:0) + H2O -> Glycerophosphoglycerol + H+ + Hexadecanoate (n-C16:0)  (periplasm)
   Genes: SEED_fig_6666666_304735_peg_2796

130. Phosphatidylglycerol phosphate phosphatase (periplasm, n-C16:1), EC 3.1.3.27
   H2O + Phosphatidylglycerophosphate (dihexadec-9-enoyl, n-C16:1) -> Phosphatidylglycerol (dihexadec-9-enoyl, n-C16:1) + Phosphate  (periplasm)
   Genes: SEED_fig_6666666_304735_peg_2642

131. Phospholipase A1 (phosphatidylglycerol, n-C16:1) (periplasm)
   H2O + Phosphatidylglycerol (dihexadec-9-enoyl, n-C16:1) -> 2-Acyl-sn-glycero-3-phosphoglycerol (n-C16:1) + H+ + Hexadecenoate (n-C16:1)  (periplasm)
   Genes: SEED_fig_6666666_304735_peg_233

132. Phospholipase A2 (phosphatidylglycerol, n-C16:1) (periplasm)
   H2O + Phosphatidylglycerol (dihexadec-9-enoyl, n-C16:1) -> 1-Acyl-sn-glycero-3-phosphoglycerol (n-C16:1) + H+ + Hexadecenoate (n-C16:1)  (periplasm)
   Genes: SEED_fig_6666666_304735_peg_233

133. Lysophospholipase L1 (2-acylglycerophosphoglycerol, n-C16:1) (periplasm)
   1-Acyl-sn-glycero-3-phosphoglycerol (n-C16:1) + H2O -> Glycerophosphoglycerol + H+ + Hexadecenoate (n-C16:1)  (periplasm)
   Genes: SEED_fig_6666666_304735_peg_2796

134. Phosphatidylglycerol phosphate phosphatase (periplasm, n-C18:0), EC 3.1.3.27
   H2O + Phosphatidylglycerophosphate (dioctadecanoyl, n-C18:0) -> Phosphatidylglycerol (dioctadecanoyl, n-C18:0) + Phosphate  (periplasm)
   Genes: SEED_fig_6666666_304735_peg_2642

135. Phospholipase A1 (phosphatidylglycerol, n-C18:0) (periplasm)
   H2O + Phosphatidylglycerol (dioctadecanoyl, n-C18:0) -> 2-Acyl-sn-glycero-3-phosphoglycerol (n-C18:0) + H+ + Octadecanoate (n-C18:0)  (periplasm)
   Genes: SEED_fig_6666666_304735_peg_233

136. Phospholipase A2 (phosphatidylglycerol, n-C18:0) (periplasm)
   H2O + Phosphatidylglycerol (dioctadecanoyl, n-C18:0) -> 1-Acyl-sn-glycero-3-phosphoglycerol (n-C18:0) + H+ + Octadecanoate (n-C18:0)  (periplasm)
   Genes: SEED_fig_6666666_304735_peg_233

137. Lysophospholipase L1 (2-acylglycerophosphoglycerol, n-C18:0) (periplasm)
   1-Acyl-sn-glycero-3-phosphoglycerol (n-C18:0) + H2O -> Glycerophosphoglycerol + H+ + Octadecanoate (n-C18:0)  (periplasm)
   Genes: SEED_fig_6666666_304735_peg_2796

138. Phosphatidylglycerol phosphate phosphatase (periplasm, n-C18:1), EC 3.1.3.27
   H2O + Phosphatidylglycerophosphate (dioctadec-11-enoyl, n-C18:1) -> Phosphatidylglycerol (dioctadec-11-enoyl, n-C18:1) + Phosphate  (periplasm)
   Genes: SEED_fig_6666666_304735_peg_2642

139. Phospholipase A1 (phosphatidylglycerol, n-C18:1) (periplasm)
   H2O + Phosphatidylglycerol (dioctadec-11-enoyl, n-C18:1) -> 2-Acyl-sn-glycero-3-phosphoglycerol (n-C18:1) + H+ + Octadecenoate (n-C18:1)  (periplasm)
   Genes: SEED_fig_6666666_304735_peg_233

140. Phospholipase A2 (phosphatidylglycerol, n-C18:1) (periplasm)
   H2O + Phosphatidylglycerol (dioctadec-11-enoyl, n-C18:1) -> 1-Acyl-sn-glycero-3-phosphoglycerol (n-C18:1) + H+ + Octadecenoate (n-C18:1)  (periplasm)
   Genes: SEED_fig_6666666_304735_peg_233

141. Lysophospholipase L1 (2-acylglycerophosphoglycerol, n-C18:1) (periplasm)
   1-Acyl-sn-glycero-3-phosphoglycerol (n-C18:1) + H2O -> Glycerophosphoglycerol + H+ + Octadecenoate (n-C18:1)  (periplasm)
   Genes: SEED_fig_6666666_304735_peg_2796

142. Phospholipase A1 (phosphatidate, n-C12:0) (periplasm), EC 3.1.1.32
   H2O + 1,2-didodecanoyl-sn-glycerol 3-phosphate -> 2-dodecanoyl-sn-glycerol 3-phosphate + Dodecanoate (n-C12:0)  (periplasm)
   Genes: SEED_fig_6666666_304735_peg_233

143. Phospholipase A1 (phosphatidate, n-C14:0) (periplasm), EC 3.1.1.32
   H2O + 1,2-ditetradecanoyl-sn-glycerol 3-phosphate -> 2-tetradecanoyl-sn-glycerol 3-phosphate + Tetradecanoate (n-C14:0)  (periplasm)
   Genes: SEED_fig_6666666_304735_peg_233

144. Phospholipase A1 (phosphatidate, n-C14:1) (periplasm), EC 3.1.1.32
   H2O + 1,2-ditetradec-7-enoyl-sn-glycerol 3-phosphate -> 2-tetradec-7-enoyl-sn-glycerol 3-phosphate + Tetradecenoate (n-C14:1)  (periplasm)
   Genes: SEED_fig_6666666_304735_peg_233

145. Phospholipase A1 (phosphatidate, n-C16:0) (periplasm), EC 3.1.1.32
   H2O + 1,2-dihexadecanoyl-sn-glycerol 3-phosphate -> 2-hexadecanoyl-sn-glycerol 3-phosphate + Hexadecanoate (n-C16:0)  (periplasm)
   Genes: SEED_fig_6666666_304735_peg_233

146. Phospholipase A1 (phosphatidate, n-C16:1) (periplasm)
   H2O + 1,2-dihexadec-9-enoyl-sn-glycerol 3-phosphate -> 2-hexadec-9-enoyl-sn-glycerol 3-phosphate + Hexadecenoate (n-C16:1)  (periplasm)
   Genes: SEED_fig_6666666_304735_peg_233

147. Phospholipase A1 (phosphatidate, n-C18:0) (periplasm), EC 3.1.1.32
   H2O + 1,2-dioctadecanoyl-sn-glycerol 3-phosphate -> 2-octadecanoyl-sn-glycerol 3-phosphate + Octadecanoate (n-C18:0)  (periplasm)
   Genes: SEED_fig_6666666_304735_peg_233

148. Phospholipase A1 (phosphatidate, n-C18:1) (periplasm)
   H2O + 1,2-dioctadec-11-enoyl-sn-glycerol 3-phosphate -> 2-octadec-11-enoyl-sn-glycerol 3-phosphate + Octadecenoate (n-C18:1)  (periplasm)
   Genes: SEED_fig_6666666_304735_peg_233

149. Phospholipase A1 (phosphatidylethanolamine, n-C12:0) (periplasm)
   H2O + Phosphatidylethanolamine (didodecanoyl, n-C12:0) -> 2-Acyl-sn-glycero-3-phosphoethanolamine (n-C12:0) + Dodecanoate (n-C12:0) + H+  (periplasm)
   Genes: SEED_fig_6666666_304735_peg_233

150. Phospholipase A1 (phosphatidylethanolamine, n-C14:0) (periplasm)
   H2O + Phosphatidylethanolamine (ditetradecanoyl, n-C14:0) -> 2-Acyl-sn-glycero-3-phosphoethanolamine (n-C14:0) + H+ + Tetradecanoate (n-C14:0)  (periplasm)
   Genes: SEED_fig_6666666_304735_peg_233

151. Phospholipase A1 (phosphatidylethanolamine, n-C14:1) (periplasm)
   H2O + Phosphatidylethanolamine (ditetradec-7-enoyl, n-C14:1) -> 2-Acyl-sn-glycero-3-phosphoethanolamine (n-C14:1) + H+ + Tetradecenoate (n-C14:1)  (periplasm)
   Genes: SEED_fig_6666666_304735_peg_233

152. Phospholipase A1 (phosphatidylethanolamine, n-C16:0) (periplasm), EC 3.1.1.32
   H2O + Phosphatidylethanolamine (dihexadecanoyl, n-C16:0) -> 2-Acyl-sn-glycero-3-phosphoethanolamine (n-C16:0) + H+ + Hexadecanoate (n-C16:0)  (periplasm)
   Genes: SEED_fig_6666666_304735_peg_233

153. Phospholipase A1 (phosphatidylethanolamine, n-C16:1) (periplasm)
   H2O + Phosphatidylethanolamine (dihexadec-9enoyl, n-C16:1) -> 2-Acyl-sn-glycero-3-phosphoethanolamine (n-C16:1) + H+ + Hexadecenoate (n-C16:1)  (periplasm)
   Genes: SEED_fig_6666666_304735_peg_233

154. Phospholipase A1 (phosphatidylethanolamine, n-C18:0) (periplasm), EC 3.1.1.32
   H2O + Phosphatidylethanolamine (dioctadecanoyl, n-C18:0) -> 2-Acyl-sn-glycero-3-phosphoethanolamine (n-C18:0) + H+ + Octadecanoate (n-C18:0)  (periplasm)
   Genes: SEED_fig_6666666_304735_peg_233

155. Phospholipase A1 (phosphatidylethanolamine, n-C18:1) (periplasm)
   H2O + Phosphatidylethanolamine (dioctadec-11-enoyl, n-C18:1) -> 2-Acyl-sn-glycero-3-phosphoethanolamine (n-C18:1) + H+ + Octadecenoate (n-C18:1)  (periplasm)
   Genes: SEED_fig_6666666_304735_peg_233

156. Phospholipase A2 (phosphatidate, n-C12:0) (periplasm), EC 3.1.1.4
   H2O + 1,2-didodecanoyl-sn-glycerol 3-phosphate -> 1-dodecanoyl-sn-glycerol 3-phosphate + Dodecanoate (n-C12:0) + H+  (periplasm)
   Genes: SEED_fig_6666666_304735_peg_233

157. Lysophospholipase L1 (2-acylglycerophosphotidate, n-C12:0) (periplasm), EC 3.1.1.5
   1-dodecanoyl-sn-glycerol 3-phosphate + H2O -> Dodecanoate (n-C12:0) + Glycerol 3-phosphate + H+  (periplasm)
   Genes: SEED_fig_6666666_304735_peg_2796

158. Phospholipase A2 (phosphatidate, n-C14:0) (periplasm), EC 3.1.1.4
   H2O + 1,2-ditetradecanoyl-sn-glycerol 3-phosphate -> 1-tetradecanoyl-sn-glycerol 3-phosphate + H+ + Tetradecanoate (n-C14:0)  (periplasm)
   Genes: SEED_fig_6666666_304735_peg_233

159. Lysophospholipase L1 (2-acylglycerophosphotidate, n-C14:0) (periplasm), EC 3.1.1.5
   1-tetradecanoyl-sn-glycerol 3-phosphate + H2O -> Glycerol 3-phosphate + H+ + Tetradecanoate (n-C14:0)  (periplasm)
   Genes: SEED_fig_6666666_304735_peg_2796

160. Phospholipase A2 (phosphatidate, n-C14:1) (periplasm), EC 3.1.1.4
   H2O + 1,2-ditetradec-7-enoyl-sn-glycerol 3-phosphate -> 1-tetradec-7-enoyl-sn-glycerol 3-phosphate + H+ + Tetradecenoate (n-C14:1)  (periplasm)
   Genes: SEED_fig_6666666_304735_peg_233

161. Lysophospholipase L1 (2-acylglycerophosphotidate, n-C14:1) (periplasm), EC 3.1.1.5
   1-tetradec-7-enoyl-sn-glycerol 3-phosphate + H2O -> Glycerol 3-phosphate + H+ + Tetradecenoate (n-C14:1)  (periplasm)
   Genes: SEED_fig_6666666_304735_peg_2796

162. Phospholipase A2 (phosphatidate, n-C16:0) (periplasm), EC 3.1.1.4
   H2O + 1,2-dihexadecanoyl-sn-glycerol 3-phosphate -> 1-hexadecanoyl-sn-glycerol 3-phosphate + H+ + Hexadecanoate (n-C16:0)  (periplasm)
   Genes: SEED_fig_6666666_304735_peg_233

163. Lysophospholipase L1 (2-acylglycerophosphotidate, n-C16:0) (periplasm), EC 3.1.1.5
   1-hexadecanoyl-sn-glycerol 3-phosphate + H2O -> Glycerol 3-phosphate + H+ + Hexadecanoate (n-C16:0)  (periplasm)
   Genes: SEED_fig_6666666_304735_peg_2796

164. Phospholipase A2 (phosphatidate, n-C16:1) (periplasm)
   H2O + 1,2-dihexadec-9-enoyl-sn-glycerol 3-phosphate -> 1-hexadec-9-enoyl-sn-glycerol 3-phosphate + H+ + Hexadecenoate (n-C16:1)  (periplasm)
   Genes: SEED_fig_6666666_304735_peg_233

165. Lysophospholipase L1 (2-acylglycerophosphotidate, n-C16:1) (periplasm)
   1-hexadec-9-enoyl-sn-glycerol 3-phosphate + H2O -> Glycerol 3-phosphate + H+ + Hexadecenoate (n-C16:1)  (periplasm)
   Genes: SEED_fig_6666666_304735_peg_2796

166. Phospholipase A2 (phosphatidate, n-C18:0) (periplasm), EC 3.1.1.4
   H2O + 1,2-dioctadecanoyl-sn-glycerol 3-phosphate -> 1-octadecanoyl-sn-glycerol 3-phosphate + H+ + Octadecanoate (n-C18:0)  (periplasm)
   Genes: SEED_fig_6666666_304735_peg_233

167. Lysophospholipase L1 (2-acylglycerophosphotidate, n-C18:0) (periplasm), EC 3.1.1.5
   1-octadecanoyl-sn-glycerol 3-phosphate + H2O -> Glycerol 3-phosphate + H+ + Octadecanoate (n-C18:0)  (periplasm)
   Genes: SEED_fig_6666666_304735_peg_2796

168. Phospholipase A2 (phosphatidate, n-C18:1) (periplasm)
   H2O + 1,2-dioctadec-11-enoyl-sn-glycerol 3-phosphate -> 1-octadec-11-enoyl-sn-glycerol 3-phosphate + H+ + Octadecenoate (n-C18:1)  (periplasm)
   Genes: SEED_fig_6666666_304735_peg_233

169. Lysophospholipase L1 (2-acylglycerophosphotidate, n-C18:1) (periplasm)
   1-octadec-11-enoyl-sn-glycerol 3-phosphate + H2O -> Glycerol 3-phosphate + H+ + Octadecenoate (n-C18:1)  (periplasm)
   Genes: SEED_fig_6666666_304735_peg_2796

170. Phospholipase A2 (phosphatidylethanolamine, n-C12:0) (periplasm)
   H2O + Phosphatidylethanolamine (didodecanoyl, n-C12:0) -> 1-Acyl-sn-glycero-3-phosphoethanolamine (n-C12:0) + Dodecanoate (n-C12:0) + H+  (periplasm)
   Genes: SEED_fig_6666666_304735_peg_233

171. Lysophospholipase L1 (2-acylglycerophosphoethanolamine, n-C12:0) (periplasm)
   1-Acyl-sn-glycero-3-phosphoethanolamine (n-C12:0) + H2O -> Dodecanoate (n-C12:0) + Sn-Glycero-3-phosphoethanolamine + H+  (periplasm)
   Genes: SEED_fig_6666666_304735_peg_2796

172. Glycerophosphodiester phosphodiesterase (Glycerophosphoethanolamine), EC 3.1.4.46
   Sn-Glycero-3-phosphoethanolamine + H2O -> Ethanolamine + Glycerol 3-phosphate + H+  (periplasm)
   Genes: SEED_fig_6666666_304735_peg_1831

173. Phospholipase A2 (phosphatidylethanolamine, n-C14:0) (periplasm)
   H2O + Phosphatidylethanolamine (ditetradecanoyl, n-C14:0) -> 1-Acyl-sn-glycero-3-phosphoethanolamine (n-C14:0) + H+ + Tetradecanoate (n-C14:0)  (periplasm)
   Genes: SEED_fig_6666666_304735_peg_233

174. Lysophospholipase L1 (2-acylglycerophosphoethanolamine, n-C14:0) (periplasm)
   1-Acyl-sn-glycero-3-phosphoethanolamine (n-C14:0) + H2O -> Sn-Glycero-3-phosphoethanolamine + H+ + Tetradecanoate (n-C14:0)  (periplasm)
   Genes: SEED_fig_6666666_304735_peg_2796

175. Phospholipase A2 (phosphatidylethanolamine, n-C14:1) (periplasm)
   H2O + Phosphatidylethanolamine (ditetradec-7-enoyl, n-C14:1) -> 1-Acyl-sn-glycero-3-phosphoethanolamine (n-C14:1) + H+ + Tetradecenoate (n-C14:1)  (periplasm)
   Genes: SEED_fig_6666666_304735_peg_233

176. Lysophospholipase L1 (2-acylglycerophosphoethanolamine, n-C14:1) (periplasm)
   1-Acyl-sn-glycero-3-phosphoethanolamine (n-C14:1) + H2O -> Sn-Glycero-3-phosphoethanolamine + H+ + Tetradecenoate (n-C14:1)  (periplasm)
   Genes: SEED_fig_6666666_304735_peg_2796

177. Phospholipase A2 (phosphatidylethanolamine, n-C16:0) (periplasm)
   H2O + Phosphatidylethanolamine (dihexadecanoyl, n-C16:0) -> 1-Acyl-sn-glycero-3-phosphoethanolamine (n-C16:0) + H+ + Hexadecanoate (n-C16:0)  (periplasm)
   Genes: SEED_fig_6666666_304735_peg_233

178. Lysophospholipase L1 (2-acylglycerophosphoethanolamine, n-C16:0) (periplasm)
   1-Acyl-sn-glycero-3-phosphoethanolamine (n-C16:0) + H2O -> Sn-Glycero-3-phosphoethanolamine + H+ + Hexadecanoate (n-C16:0)  (periplasm)
   Genes: SEED_fig_6666666_304735_peg_2796

179. Phospholipase A2 (phosphatidylethanolamine, n-C16:1) (periplasm)
   H2O + Phosphatidylethanolamine (dihexadec-9enoyl, n-C16:1) -> 1-Acyl-sn-glycero-3-phosphoethanolamine (n-C16:1) + H+ + Hexadecenoate (n-C16:1)  (periplasm)
   Genes: SEED_fig_6666666_304735_peg_233

180. Lysophospholipase L1 (2-acylglycerophosphoethanolamine, n-C16:1) (periplasm)
   1-Acyl-sn-glycero-3-phosphoethanolamine (n-C16:1) + H2O -> Sn-Glycero-3-phosphoethanolamine + H+ + Hexadecenoate (n-C16:1)  (periplasm)
   Genes: SEED_fig_6666666_304735_peg_2796

181. Phospholipase A2 (phosphatidylethanolamine, n-C18:0) (periplasm)
   H2O + Phosphatidylethanolamine (dioctadecanoyl, n-C18:0) -> 1-Acyl-sn-glycero-3-phosphoethanolamine (n-C18:0) + H+ + Octadecanoate (n-C18:0)  (periplasm)
   Genes: SEED_fig_6666666_304735_peg_233

182. Lysophospholipase L1 (2-acylglycerophosphoethanolamine, n-C18:0) (periplasm)
   1-Acyl-sn-glycero-3-phosphoethanolamine (n-C18:0) + H2O -> Sn-Glycero-3-phosphoethanolamine + H+ + Octadecanoate (n-C18:0)  (periplasm)
   Genes: SEED_fig_6666666_304735_peg_2796

183. Phospholipase A2 (phosphatidylethanolamine, n-C18:1) (periplasm)
   H2O + Phosphatidylethanolamine (dioctadec-11-enoyl, n-C18:1) -> 1-Acyl-sn-glycero-3-phosphoethanolamine (n-C18:1) + H+ + Octadecenoate (n-C18:1)  (periplasm)
   Genes: SEED_fig_6666666_304735_peg_233

184. Lysophospholipase L1 (2-acylglycerophosphoethanolamine, n-C18:1) (periplasm)
   1-Acyl-sn-glycero-3-phosphoethanolamine (n-C18:1) + H2O -> Sn-Glycero-3-phosphoethanolamine + H+ + Octadecenoate (n-C18:1)  (periplasm)
   Genes: SEED_fig_6666666_304735_peg_2796